Arginine and proline metabolism in Homo sapiens
Subsystem of SK_MEL_2_Zielinski_2017_core (PhysiCelldFBA/dfba_sbml_models), a genome-scale metabolic model of Homo sapiens. It holds 4 reactions and 4 genes.
The model file names no subsystems; reactions are grouped by the subsystem or pathway that their identifiers have in BiGG, VMH, KEGG or MetaCyc, so a group may be only a fragment of its pathway.

1. argininosuccinate synthase, EC 6.3.4.5
   L-Aspartate + ATP + L-Citrulline → AMP + N(omega)-(L-Arginino)succinate + H+ + Diphosphate  (cytosol)
   Genes: ASS1 or ASS1

2. argininosuccinate lyase, EC 4.3.2.1
   N(omega)-(L-Arginino)succinate ⇌ L-Arginine + Fumarate  (cytosol)
   Genes: ASL

3. carbamoyl-phosphate synthase (glutamine-hydrolysing), EC 6.3.5.5
   2 ATP + L-Glutamine + H2O + Bicarbonate → 2 ADP + Carbamoyl phosphate + L-Glutamate + 2 H+ + Phosphate  (cytosol)
   Genes: CAD

4. pyrroline-5-carboxylate reductase (m), EC 1.5.1.2
   1-Pyrroline-5-carboxylate + 2 H+ + NADPH ⇌ NADP+ + L-Proline  (mitochondrion)
   Genes: PYCR1 or PYCR1